SGB_021 (petemeng/metagenomics-best-practices): UTP and CTP dephosphorylation II
Organism: an organism or community that the file does not name
7 reactions and 3 genes.

reaction | equation | compartment | EC | gene rule | PMID
ATP phosphohydrolase (protein-secreting) | H2O + ATP -> Phosphate + H+ + ADP | cytosol | 7.1.2.2 | SGB_021__k141_45155_31 or SGB_021__k141_29932_16 | -
UTP phosphohydrolase | H2O + UTP -> Phosphate + H+ + UDP | cytosol | 3.6.1.15 | - | -
GTP phosphohydrolase (vesicle-releasing) | H2O + GTP -> Phosphate + H+ + GDP | cytosol | 3.6.1.15 | - | -
UTP:ammonia ligase(ADP-forming) | NH3 + ATP + UTP -> Phosphate + 2 H+ + ADP + CTP | cytosol | 6.3.4.2 | SGB_021__k141_52569_14 | -
CTP phosphohydrolase | H2O + CTP -> Phosphate + H+ + CDP | cytosol | 3.6.1.15 | - | -
UTP:L-glutamine amido-ligase (ADP-forming) | H2O + ATP + L-Glutamine + UTP -> Phosphate + 2 H+ + ADP + L-Glutamate + CTP | cytosol | 6.3.4.2 | SGB_021__k141_52569_14 | -
ITP phosphohydrolase | H2O + ITP -> Phosphate + H+ + IDP | cytosol | 3.6.1.15 | - | -